A KEGG organism pathway
Organism: Bartonella quintana Toulouse (Prokaryotes > Bacteria > Alphaproteobacteria > Bartonella)
Genes are placed on KEGG's reference pathway by orthology. The organism may not use every step.

## Reaction sequence 1
1. D-Fructose 6-phosphate + D-Glyceraldehyde 3-phosphate <=> D-Erythrose 4-phosphate + D-Xylulose 5-phosphate (R01067, EC 2.2.1.1). Catalysed by transketolase: tktA (BQ12020).
2. D-Erythrose 4-phosphate + D-Fructose 6-phosphate <=> Sedoheptulose 7-phosphate + D-Glyceraldehyde 3-phosphate. Sedoheptulose 7-phosphate + D-Glyceraldehyde 3-phosphate <=> D-Erythrose 4-phosphate + D-Fructose 6-phosphate (R08575, EC 2.2.1.2). Catalysed by transaldolase: talC (BQ12290).
3. Sedoheptulose 7-phosphate + D-Glyceraldehyde 3-phosphate <=> D-Ribose 5-phosphate + D-Xylulose 5-phosphate (R01641, EC 2.2.1.1). Catalysed by transketolase: tktA.
4. D-Xylulose 5-phosphate <=> D-Ribulose 5-phosphate. D-Ribulose 5-phosphate <=> D-Xylulose 5-phosphate (R01529, EC 5.1.3.1). Catalysed by ribulose-phosphate 3-epimerase: rpe (BQ07440).
5. D-Ribulose 5-phosphate <=> D-Ribose 5-phosphate. D-Ribose 5-phosphate <=> D-Ribulose 5-phosphate (R01056, EC 5.3.1.6). Catalysed by ribose 5-phosphate isomerase A: rpiA (BQ06820).

## Reaction sequence 2
1. (S)-Malate <=> Pyruvate + CO2. (S)-Malate + NADP+ <=> Pyruvate + CO2 + NADPH + H+ (R00216, EC 1.1.1.40). Catalysed by malate dehydrogenase (oxaloacetate-decarboxylating)(NADP+): maeB (BQ00940), BQ05320.
2. Pyruvate <=> Phosphoenolpyruvate. ATP + Pyruvate + Orthophosphate <=> AMP + Phosphoenolpyruvate + Diphosphate (R00206, EC 2.7.9.1). Catalysed by pyruvate, orthophosphate dikinase: ppdK (BQ03760).

## Reaction sequence 3 (genes listed for only part of it)
1. CO2 + D-Ribulose 1,5-bisphosphate <=> 3-Phospho-D-glycerate. Reaction R00024. No gene is listed for this step.
2. 3-Phospho-D-glycerate <=> 3-Phospho-D-glyceroyl phosphate. ATP + 3-Phospho-D-glycerate <=> ADP + 3-Phospho-D-glyceroyl phosphate (R01512, EC 2.7.2.3). Catalysed by phosphoglycerate kinase: pgk (BQ11990).
3. 3-Phospho-D-glyceroyl phosphate <=> D-Glyceraldehyde 3-phosphate. D-Glyceraldehyde 3-phosphate + Orthophosphate + NAD+ <=> 3-Phospho-D-glyceroyl phosphate + NADH + H+ (R01061, EC 1.2.1.12). Catalysed by glyceraldehyde 3-phosphate dehydrogenase (phosphorylating): gap (BQ12000).
4. D-Glyceraldehyde 3-phosphate <=> Glycerone phosphate (R01015, EC 5.3.1.1). Catalysed by triosephosphate isomerase (TIM): tpiA (BQ04840).
5. D-Glyceraldehyde 3-phosphate + Glycerone phosphate <=> D-Fructose 1,6-bisphosphate. D-Fructose 1,6-bisphosphate <=> Glycerone phosphate + D-Glyceraldehyde 3-phosphate (R01068, EC 4.1.2.13). Catalysed by fructose-bisphosphate aldolase, class I: fbaB (BQ11980).
6. D-Fructose 1,6-bisphosphate <=> D-Fructose 6-phosphate. D-Fructose 1,6-bisphosphate + H2O <=> D-Fructose 6-phosphate + Orthophosphate (R00762, EC 3.1.3.11). Catalysed by fructose-1,6-bisphosphatase II / sedoheptulose-1,7-bisphosphatase: glpX (BQ07740).
7. D-Fructose 6-phosphate + D-Glyceraldehyde 3-phosphate <=> D-Erythrose 4-phosphate + D-Xylulose 5-phosphate. Reaction R01067 (tktA), as in step 1 of reaction sequence 1.
8. D-Erythrose 4-phosphate + Glycerone phosphate <=> Sedoheptulose 1,7-bisphosphate. Sedoheptulose 1,7-bisphosphate <=> Glycerone phosphate + D-Erythrose 4-phosphate (R01829, EC 4.1.2.13). Catalysed by fructose-bisphosphate aldolase, class I: fbaB.
9. From the product of step 7: D-Erythrose 4-phosphate + D-Fructose 6-phosphate <=> Sedoheptulose 7-phosphate + D-Glyceraldehyde 3-phosphate. Reaction R08575 (talC), as in step 2 of reaction sequence 1.
10. From the product of step 8: Sedoheptulose 1,7-bisphosphate <=> Sedoheptulose 7-phosphate. Sedoheptulose 1,7-bisphosphate + H2O <=> Sedoheptulose 7-phosphate + Orthophosphate (R01845, EC 3.1.3.11, 3.1.3.37). Catalysed by fructose-1,6-bisphosphatase II / sedoheptulose-1,7-bisphosphatase: glpX.
11. Sedoheptulose 7-phosphate + D-Glyceraldehyde 3-phosphate <=> D-Ribose 5-phosphate + D-Xylulose 5-phosphate. Reaction R01641 (tktA), as in step 3 of reaction sequence 1.
12. D-Ribose 5-phosphate <=> D-Ribulose 5-phosphate. Reaction R01056 (rpiA), as in step 5 of reaction sequence 1.
13. From the product of step 11: D-Xylulose 5-phosphate <=> D-Ribulose 5-phosphate. Reaction R01529 (rpe), as in step 4 of reaction sequence 1.
14. D-Ribulose 5-phosphate <=> D-Ribulose 1,5-bisphosphate. Reaction R01523. No gene is listed for this step.

## Reaction sequence 4 (genes listed for only part of it)
1. beta-D-Glucose 6-phosphate <=> D-Glucono-1,5-lactone 6-phosphate. beta-D-Glucose 6-phosphate + NADP+ <=> D-Glucono-1,5-lactone 6-phosphate + NADPH + H+ (R02736, EC 1.1.1.363, 1.1.1.49). Catalysed by glucose-6-phosphate 1-dehydrogenase: zwf (BQ02930). Alternatively: beta-D-Glucose 6-phosphate + NAD+ <=> D-Glucono-1,5-lactone 6-phosphate + NADH + H+ (R10907, EC 1.1.1.363). Catalysed by glucose-6-phosphate 1-dehydrogenase: zwf.
2. D-Glucono-1,5-lactone 6-phosphate <=> 6-Phospho-D-gluconate. D-Glucono-1,5-lactone 6-phosphate + H2O <=> 6-Phospho-D-gluconate (R02035, EC 3.1.1.31). Catalysed by 6-phosphogluconolactonase: pgl (BQ02940).
3. 6-Phospho-D-gluconate <=> D-Ribulose 5-phosphate. Reaction R01528 or R10221. No gene is listed for this step.
4. D-Ribulose 5-phosphate <=> D-Xylulose 5-phosphate. Reaction R01529 (rpe), as in step 4 of reaction sequence 1.
5. From the product of step 3: D-Ribulose 5-phosphate <=> D-Ribose 5-phosphate. Reaction R01056 (rpiA), as in step 5 of reaction sequence 1.
6. D-Ribose 5-phosphate + D-Xylulose 5-phosphate <=> Sedoheptulose 7-phosphate + D-Glyceraldehyde 3-phosphate. Reaction R01641 (tktA), as in step 3 of reaction sequence 1.
7. Sedoheptulose 7-phosphate + D-Glyceraldehyde 3-phosphate <=> D-Erythrose 4-phosphate + D-Fructose 6-phosphate. Reaction R08575 (talC), as in step 2 of reaction sequence 1.
8. D-Erythrose 4-phosphate + D-Xylulose 5-phosphate <=> D-Fructose 6-phosphate + D-Glyceraldehyde 3-phosphate. Reaction R01067 (tktA), as in step 1 of reaction sequence 1.
9. D-Fructose 6-phosphate <=> alpha-D-Glucose 6-phosphate. alpha-D-Glucose 6-phosphate <=> D-Fructose 6-phosphate (R13199, EC 5.3.1.9). Catalysed by glucose-6-phosphate isomerase: gpi (BQ01300).
10. alpha-D-Glucose 6-phosphate <=> beta-D-Glucose 6-phosphate (R02739, EC 5.3.1.9). Catalysed by glucose-6-phosphate isomerase: gpi.

## Reaction sequence 5 (genes listed for only part of it)
1. Acetyl-CoA <=> Pyruvate. Reaction R01196 or R10866. No gene is listed for this step.
2. Pyruvate <=> Phosphoenolpyruvate. Reaction R00206 (ppdK), as in step 2 of reaction sequence 2.
3. Phosphoenolpyruvate <=> Oxaloacetate. Reaction R00345. No gene is listed for this step.
4. Oxaloacetate <=> (S)-Malate. (S)-Malate + NAD+ <=> Oxaloacetate + NADH + H+ (R00342, EC 1.1.1.37). Catalysed by malate dehydrogenase: mdh (BQ13450).
5. (S)-Malate <=> Fumarate. (S)-Malate <=> Fumarate + H2O (R01082, EC 4.2.1.2). Catalysed by fumarate hydratase, class II: fumC (BQ10770).
6. Fumarate <=> Succinate. Quinone + Succinate <=> Hydroquinone + Fumarate (R02164, EC 1.3.5.1). Catalysed by succinate dehydrogenase flavoprotein subunit: sdhA (BQ12700); succinate dehydrogenase iron-sulfur subunit: sdhB (BQ12690); succinate dehydrogenase cytochrome b subunit: sdhC (BQ12720); succinate dehydrogenase membrane anchor subunit: sdhD (BQ12710).
7. Succinate <=> Succinyl-CoA. ATP + Succinate + CoA <=> ADP + Orthophosphate + Succinyl-CoA (R00405, EC 6.2.1.5). Catalysed by succinyl-CoA synthetase alpha subunit: sucD (BQ13430); succinyl-CoA synthetase beta subunit: sucC (BQ13440).
8. Succinyl-CoA <=> 2-Oxoglutarate. Reaction R01197. No gene is listed for this step.
9. 2-Oxoglutarate <=> Isocitrate. Isocitrate + NADP+ <=> 2-Oxoglutarate + CO2 + NADPH + H+ (R00267, EC 1.1.1.42). Catalysed by isocitrate dehydrogenase: icdA (BQ07780).
10. Isocitrate <=> cis-Aconitate. Isocitrate <=> cis-Aconitate + H2O (R01900, EC 4.2.1.3). Catalysed by aconitate hydratase: acnA (BQ01090).
11. cis-Aconitate <=> Citrate. Citrate <=> cis-Aconitate + H2O (R01325, EC 4.2.1.3). Catalysed by aconitate hydratase: acnA.
12. Citrate <=> (3S)-Citryl-CoA. Reaction R01322. No gene is listed for this step.
13. (3S)-Citryl-CoA <=> Oxaloacetate + Acetyl-CoA. Reaction R00354. No gene is listed for this step.

## Further reactions
- Acetyl-CoA <=> Malonyl-CoA. ATP + Acetyl-CoA + HCO3- <=> ADP + Orthophosphate + Malonyl-CoA (R00742, EC 6.4.1.2). Catalysed by acetyl-CoA carboxylase, biotin carboxylase subunit: accC (BQ06530); acetyl-CoA carboxylase carboxyl transferase subunit alpha: accA (BQ13250); acetyl-CoA carboxylase carboxyl transferase subunit beta: accD (BQ00320); acetyl-CoA carboxylase biotin carboxyl carrier protein: accB (BQ06520).
- Oxaloacetate + Acetyl-CoA <=> Citrate. Citrate + CoA <=> Acetyl-CoA + H2O + Oxaloacetate (R00351, EC 2.3.3.1). Catalysed by citrate synthase: gltA (BQ06850).
- Isocitrate <=> Oxalosuccinate. Isocitrate + NADP+ <=> Oxalosuccinate + NADPH + H+ (R01899, EC 1.1.1.42). Catalysed by isocitrate dehydrogenase: icdA.
- Oxalosuccinate <=> 2-Oxoglutarate. Oxalosuccinate <=> 2-Oxoglutarate + CO2 (R00268, EC 1.1.1.42). Catalysed by isocitrate dehydrogenase: icdA.
- Glycine <=> L-Serine. 5,10-Methylenetetrahydrofolate + Glycine + H2O <=> Tetrahydrofolate + L-Serine (R00945, EC 2.1.2.1). Catalysed by glycine hydroxymethyltransferase: glyA (BQ05390).
- 2-Phospho-D-glycerate <=> Phosphoenolpyruvate. 2-Phospho-D-glycerate <=> Phosphoenolpyruvate + H2O (R00658, EC 4.2.1.11). Catalysed by enolase 1/2/3: eno (BQ04880).
- Acetate <=> Acetyl-CoA. ATP + Acetate + CoA <=> AMP + Diphosphate + Acetyl-CoA (R00235, EC 6.2.1.1). Catalysed by acetyl-CoA synthetase: acs (BQ12330).
- 10-Formyltetrahydrofolate <=> 5,10-Methenyltetrahydrofolate. 5,10-Methenyltetrahydrofolate + H2O <=> 10-Formyltetrahydrofolate + H+ (R01655, EC 3.5.4.9). Catalysed by methylenetetrahydrofolate dehydrogenase (NADP+) / methenyltetrahydrofolate cyclohydrolase: folD (BQ02960).
- 5,10-Methenyltetrahydrofolate <=> 5,10-Methylenetetrahydrofolate. 5,10-Methylenetetrahydrofolate + NADP+ <=> 5,10-Methenyltetrahydrofolate + NADPH (R01220, EC 1.5.1.5). Catalysed by methylenetetrahydrofolate dehydrogenase (NADP+) / methenyltetrahydrofolate cyclohydrolase: folD.
- (2R)-3-Sulfolactate <=> 3-Sulfopyruvate. (2R)-3-Sulfolactate + NAD+ <=> 3-Sulfopyruvate + NADH + H+ (R07136, EC 1.1.1.37). Catalysed by malate dehydrogenase: mdh.
- L-Aspartate <=> 4-Phospho-L-aspartate. ATP + L-Aspartate <=> ADP + 4-Phospho-L-aspartate (R00480, EC 2.7.2.4). Catalysed by aspartate kinase: lysC (BQ03060).
- 4-Phospho-L-aspartate <=> L-Aspartate 4-semialdehyde. L-Aspartate 4-semialdehyde + Orthophosphate + NADP+ <=> 4-Phospho-L-aspartate + NADPH + H+ (R02291, EC 1.2.1.11). Catalysed by aspartate-semialdehyde dehydrogenase: asd (BQ10170).
- (Z)-But-2-ene-1,2,3-tricarboxylate <=> (2S,3R)-3-Hydroxybutane-1,2,3-tricarboxylate. (2S,3R)-3-Hydroxybutane-1,2,3-tricarboxylate <=> (Z)-But-2-ene-1,2,3-tricarboxylate + H2O (R04425, EC 4.2.1.99). Catalysed by aconitate hydratase A / 2-methylisocitrate dehydratase: acnA.
- Acetaldehyde <=> Acetate. Acetaldehyde + NAD+ + H2O <=> Acetate + NADH + H+ (R00710, EC 1.2.1.3). Catalysed by aldehyde dehydrogenase (NAD+): aldA (BQ02840).
- Pyruvate <=> Acetyl-CoA. Pyruvate + CoA + NAD+ <=> Acetyl-CoA + CO2 + NADH + H+ (R00209, EC 1.2.1.104). Catalysed by pyruvate dehydrogenase E1 component subunit alpha: pdhA (BQ04910); pyruvate dehydrogenase E1 component subunit beta: pdhB (BQ04920); dihydrolipoyl dehydrogenase: pdhD2 (BQ04940), pdhD1 (BQ13400); pyruvate dehydrogenase E2 component (dihydrolipoyllysine-residue acetyltransferase): pdhC (BQ04930).
- L-Glutamate <=> 2-Oxoglutarate. L-Glutamate + NAD+ + H2O <=> 2-Oxoglutarate + Ammonia + NADH + H+ (R00243, EC 1.4.1.2). Catalysed by glutamate dehydrogenase: BQ12960.
- 2-Oxoglutarate <=> Succinyl-CoA. 2-Oxoglutarate + CoA + NAD+ <=> Succinyl-CoA + CO2 + NADH + H+ (R08549, EC 1.2.1.105). Catalysed by 2-oxoglutarate dehydrogenase E1 component: sucA (BQ13420); dihydrolipoyl dehydrogenase: pdhD2, pdhD1; 2-oxoglutarate dehydrogenase E2 component (dihydrolipoamide succinyltransferase): sucB (BQ13410).
- L-Glutamate <=> L-Glutamyl-tRNA(Glu). tRNA(Glu) + L-Glutamate + ATP <=> L-Glutamyl-tRNA(Glu) + Diphosphate + AMP (R05578, EC 6.1.1.17). Catalysed by glutamyl-tRNA synthetase: gltX1 (BQ06770), gltX2 (BQ06840).
- D-Ribose 5-phosphate <=> 5-Phospho-alpha-D-ribose 1-diphosphate. ATP + D-Ribose 5-phosphate <=> AMP + 5-Phospho-alpha-D-ribose 1-diphosphate (R01049, EC 2.7.6.1). Catalysed by ribose-phosphate pyrophosphokinase: prsA (BQ03310).
- L-Serine <=> 5,10-Methylenetetrahydromethanopterin. L-Serine + 5,6,7,8-Tetrahydromethanopterin <=> 5,10-Methylenetetrahydromethanopterin + Glycine + H2O (R09099, EC 2.1.2.1). Catalysed by glycine hydroxymethyltransferase: glyA.
- 2-Phospho-D-glycerate <=> 3-Phospho-D-glycerate (R01518, EC 5.4.2.11). Catalysed by 2,3-bisphosphoglycerate-dependent phosphoglycerate mutase: gpmA (BQ09820).
- alpha-D-Glucose 6-phosphate <=> beta-D-Fructose 6-phosphate (R02740, EC 5.3.1.9). Catalysed by glucose-6-phosphate isomerase: gpi.
- L-Aspartate 4-semialdehyde <=> (2S,4S)-4-Hydroxy-2,3,4,5-tetrahydrodipicolinate. L-Aspartate 4-semialdehyde + Pyruvate <=> (2S,4S)-4-Hydroxy-2,3,4,5-tetrahydrodipicolinate + H2O (R10147, EC 4.3.3.7). Catalysed by 4-hydroxy-tetrahydrodipicolinate synthase: dapA (BQ04190).
- Ammonia <=> L-Glutamine. ATP + L-Glutamate + Ammonia <=> ADP + Orthophosphate + L-Glutamine (R00253, EC 6.3.1.2). Catalysed by glutamine synthetase: glnA1 (BQ02910), glnA2 (BQ07890).
- D-Glucose 1-phosphate <=> UDP-glucose. UTP + D-Glucose 1-phosphate <=> Diphosphate + UDP-glucose (R00289, EC 2.7.7.9). Catalysed by UTP--glucose-1-phosphate uridylyltransferase: galU (BQ01640).
- Ethanol <=> Acetaldehyde. Ethanol + NAD+ <=> Acetaldehyde + NADH + H+ (R00754, EC 1.1.1.1). Catalysed by alcohol dehydrogenase: adh (BQ05280).
- D-Fructose 1-phosphate <=> Glycerone phosphate. D-Fructose 1-phosphate <=> Glycerone phosphate + D-Glyceraldehyde (R02568, EC 4.1.2.13). Catalysed by fructose-bisphosphate aldolase, class I: fbaB.
- D-Glucose 1-phosphate <=> alpha-D-Glucose 6-phosphate (R00959, EC 5.4.2.2). Catalysed by phosphoglucomutase: pgm (BQ10790).
- Pyridoxamine <=> Pyridoxal. Pyridoxamine + H2O + Oxygen <=> Pyridoxal + Ammonia + Hydrogen peroxide (R01710, EC 1.4.3.5). Catalysed by pyridoxamine 5'-phosphate oxidase: pdxH (BQ03480).
- Pyridoxine <=> Pyridoxal. Pyridoxine + Oxygen <=> Pyridoxal + Hydrogen peroxide (R01711, EC 1.4.3.5). Catalysed by pyridoxamine 5'-phosphate oxidase: pdxH.
- N-Succinyl-LL-2,6-diaminoheptanedioate <=> LL-2,6-Diaminoheptanedioate. N-Succinyl-LL-2,6-diaminoheptanedioate + H2O <=> Succinate + LL-2,6-Diaminoheptanedioate (R02734, EC 3.5.1.18). Catalysed by succinyl-diaminopimelate desuccinylase: dapE (BQ00460).
- LL-2,6-Diaminoheptanedioate <=> meso-2,6-Diaminoheptanedioate (R02735, EC 5.1.1.7). Catalysed by diaminopimelate epimerase: dapF (BQ13480).
- meso-2,6-Diaminoheptanedioate <=> L-Lysine. meso-2,6-Diaminoheptanedioate <=> L-Lysine + CO2 (R00451, EC 4.1.1.20). Catalysed by diaminopimelate decarboxylase: lysA (BQ13070).
- O-Phospho-L-serine <=> 3-Phosphonooxypyruvate. O-Phospho-L-serine + 2-Oxoglutarate <=> 3-Phosphonooxypyruvate + L-Glutamate (R04173, EC 2.6.1.52). Catalysed by phosphoserine aminotransferase: serC (BQ02790).
- 2,3,4,5-Tetrahydrodipicolinate <=> (2S,4S)-4-Hydroxy-2,3,4,5-tetrahydrodipicolinate. 2,3,4,5-Tetrahydrodipicolinate + NAD+ + H2O <=> (2S,4S)-4-Hydroxy-2,3,4,5-tetrahydrodipicolinate + NADH + H+ (R04198, EC 1.17.1.8). Catalysed by 4-hydroxy-tetrahydrodipicolinate reductase: BQ09810.
- 2,3,4,5-Tetrahydrodipicolinate <=> (2S,4S)-4-Hydroxy-2,3,4,5-tetrahydrodipicolinate. 2,3,4,5-Tetrahydrodipicolinate + NADP+ + H2O <=> (2S,4S)-4-Hydroxy-2,3,4,5-tetrahydrodipicolinate + NADPH + H+ (R04199, EC 1.17.1.8). Catalysed by 4-hydroxy-tetrahydrodipicolinate reductase: BQ09810.
- 2,3,4,5-Tetrahydrodipicolinate <=> N-Succinyl-2-L-amino-6-oxoheptanedioate. Succinyl-CoA + 2,3,4,5-Tetrahydrodipicolinate + H2O <=> CoA + N-Succinyl-2-L-amino-6-oxoheptanedioate (R04365, EC 2.3.1.117). Catalysed by 2,3,4,5-tetrahydropyridine-2,6-dicarboxylate N-succinyltransferase: dapD (BQ00650).
- N-Succinyl-LL-2,6-diaminoheptanedioate <=> N-Succinyl-2-L-amino-6-oxoheptanedioate. N-Succinyl-LL-2,6-diaminoheptanedioate + 2-Oxoglutarate <=> N-Succinyl-2-L-amino-6-oxoheptanedioate + L-Glutamate (R04475, EC 2.6.1.17). Catalysed by acetylornithine/N-succinyldiaminopimelate aminotransferase: argD (BQ01010).
- Chloroacetaldehyde <=> Chloroacetic acid. Chloroacetaldehyde + NAD+ + H2O <=> Chloroacetic acid + NADH + H+ (R05286, EC 1.2.1.3). Catalysed by aldehyde dehydrogenase (NAD+): aldA.
- trans-3-Chloro-2-propene-1-ol <=> trans-3-Chloroallyl aldehyde. trans-3-Chloro-2-propene-1-ol + NAD+ <=> trans-3-Chloroallyl aldehyde + NADH + H+ (R05233, EC 1.1.1.1). Catalysed by alcohol dehydrogenase: adh.
- trans-3-Chloroallyl aldehyde <=> trans-3-Chloroacrylic acid. trans-3-Chloroallyl aldehyde + H2O <=> trans-3-Chloroacrylic acid + 2 H+ (R05237, EC 1.2.1.3). Catalysed by aldehyde dehydrogenase (NAD+): aldA.
- cis-3-Chloro-2-propene-1-ol <=> cis-3-Chloroallyl aldehyde. cis-3-Chloro-2-propene-1-ol + NAD+ <=> cis-3-Chloroallyl aldehyde + NADH + H+ (R05234, EC 1.1.1.1). Catalysed by alcohol dehydrogenase: adh.
- cis-3-Chloroallyl aldehyde <=> cis-3-Chloroacrylic acid. cis-3-Chloroallyl aldehyde + H2O <=> cis-3-Chloroacrylic acid + 2 H+ (R05238, EC 1.2.1.3). Catalysed by aldehyde dehydrogenase (NAD+): aldA.
- 1-Hydroxymethylnaphthalene <=> 1-Naphthaldehyde. 1-Hydroxymethylnaphthalene + NAD+ <=> 1-Naphthaldehyde + NADH + H+ (R06917, EC 1.1.1.1). Catalysed by alcohol dehydrogenase: adh.
- (2-Naphthyl)methanol <=> 2-Naphthaldehyde. (2-Naphthyl)methanol + NAD+ <=> 2-Naphthaldehyde + NADH + H+ (R06927, EC 1.1.1.1). Catalysed by alcohol dehydrogenase: adh.
- 4-Nitrobenzoate <=> 4-Hydroxylaminobenzoate. 4-Nitrobenzoate + 2 NADPH + 2 H+ <=> 4-Hydroxylaminobenzoate + 2 NADP+ + H2O (R13557, EC 1.7.1.-). Catalysed by 4-nitrobenzoate reductase: pnbA (BQ07100).

This pathway is Microbial metabolism in diverse environments - Bartonella quintana Toulouse.
KEGG pathway bqu01120
Class: Pathway map

## Modules complete in this genome
- Pentose phosphate pathway, non-oxidative phase, fructose-6P => ribose-5P (M00007)
- CAM (Crassulacean acid metabolism), light (M00169)
